Path2Models BMID000000141375: Thiamine metabolism
Organism: Yersinia pestis bv. Antiqua (strain Nepal516)
12 reactions and 11 genes.
The model assigns no subsystems; reactions are grouped by the KEGG pathway of their KEGG reaction, so a group may be only a fragment of its pathway. Arrows are two-way because the pipeline did not curate directions.

1. L-cysteine:[ThiI] sulfurtransferase, EC 2.8.1.7
   L-cysteine zwitterion + [Enzyme]-cysteine <-> L-alanine zwitterion + [Enzyme]-S-sulfanylcysteine  (intracellular)
   Genes: YPN_1241 or YPN_1607 or YPN_1855
   KEGG R07460

2. R07461
   [Enzyme]-S-sulfanylcysteine + C15813 <-> C15814  (intracellular)
   Genes: YPN_0915
   KEGG R07461

3. ATP:4-amino-2-methyl-5-phosphomethylpyrimidine phosphotransferase, EC 2.7.4.7
   2-Methyl-4-amino-5-hydroxymethylpyrimidine diphosphate + ADP <-> ATP + 4-amino-2-methyl-5-phosphonatomethylpyrimidine(2-)  (intracellular)
   Genes: YPN_1278
   KEGG R04509

4. ATP:4-amino-5-hydroxymethyl-2-methylpyrimidine 5-phosphotransferase, EC 2.7.1.49
   H(+) + ADP + 4-amino-2-methyl-5-phosphonatomethylpyrimidine(2-) <-> ATP + 4-amino-5-hydroxymethyl-2-methylpyrimidine  (intracellular)
   Genes: YPN_1278
   KEGG R03471

5. R03472
   4-amino-5-hydroxymethyl-2-methylpyrimidine <-> 5-amino-1-(5-phosphonato-D-ribosyl)imidazol-3-ium  (intracellular)
   Genes: YPN_0227
   KEGG R03472

6. 2-methyl-4-amino-5-hydroxymethylpyrimidine-diphosphate:4-methyl-5-(2-phosphoethyl)-thiazole 2-methyl-4-aminopyridine-5-methenyltransferase, EC 2.5.1.3
   H(+) + 2-Methyl-4-amino-5-hydroxymethylpyrimidine diphosphate + 4-methyl-5-(2-phosphonatooxyethyl)thiazole(2-) <-> diphosphate(3-) + thiamine(1+) monophosphate(2-)  (intracellular)
   Genes: YPN_0226
   KEGG R03223

7. ATP:[ThiS] adenylyltransferase, EC 2.7.7.73
   diphosphate(3-) + C15813 <-> C15810 + ATP  (intracellular)
   Genes: YPN_0225
   KEGG R07459

8. ATP:thiamin-phosphate phosphotransferase, EC 2.7.4.16
   ATP + thiamine(1+) monophosphate(2-) <-> ADP + Thiamine diphosphate  (intracellular)
   Genes: YPN_0908
   KEGG R00617

9. Thiamin diphosphate phosphohydrolase, EC 3.6.1.15
   H2O + Thiamine diphosphate <-> H(+) + thiamine(1+) monophosphate(2-) + phosphate  (intracellular)
   Genes: YPN_0908
   KEGG R00615

10. ATP:thiamine phosphotransferase, EC 2.7.1.89
   H(+) + thiamine(1+) monophosphate(2-) + ADP <-> ATP + Thiamine  (intracellular)
   Genes: YPN_2015
   KEGG R02134

11. thiamin monophosphate phosphohydrolase, EC 3.1.3.-
   H2O + thiamine(1+) monophosphate(2-) <-> phosphate + Thiamine  (intracellular)
   Genes: YPN_2015
   KEGG R02135

12. 1-Deoxy-D-xylulose-5-phosphate pyruvate-lyase (carboxylating), EC 2.2.1.7
   H(+) + pyruvate + D-glyceraldehyde 3-phosphate <-> CO(2) + 1-deoxy-D-xylulose 5-phosphate(2-)  (intracellular)
   Genes: YPN_0911
   KEGG R05636